A KEGG organism pathway
Organism: Streptomyces roseirectus (Prokaryotes > Bacteria > Actinomycetota > Streptomyces) (part 8 of 10)
Genes are placed on KEGG's reference pathway by orthology. The organism may not use every step.

[Further reactions]
  AMP <=> Adenine. AMP + Diphosphate <=> Adenine + 5-Phospho-alpha-D-ribose 1-diphosphate (R00190, EC 2.4.2.7). Catalysed by adenine phosphoribosyltransferase: IAG44_33050.
  P1,P4-Bis(5'-adenosyl)tetraphosphate <=> ADP. ADP + ATP <=> Orthophosphate + P1,P4-Bis(5'-adenosyl)tetraphosphate (R00126, EC 2.7.7.53). Catalysed by ATP adenylyltransferase: IAG44_32965.
  ATP <=> 3',5'-Cyclic AMP. ATP <=> 3',5'-Cyclic AMP + Diphosphate (R00089, EC 4.6.1.1). Catalysed by adenylate cyclase: IAG44_14685; adenylate cyclase, class 2: cyaB.
  dATP <=> dADP. dATP + Pyruvate <=> dADP + Phosphoenolpyruvate (R01138, EC 2.7.1.40). Catalysed by pyruvate kinase: pyk.
  dADP <=> dAMP. ATP + dAMP <=> ADP + dADP (R01547, EC 2.7.4.3). Catalysed by adenylate kinase: IAG44_15825.
  dAMP <=> Deoxyadenosine. dAMP + H2O <=> Deoxyadenosine + Orthophosphate (R02088, EC 3.1.3.5). Catalysed by 5'-nucleotidase: IAG44_22240; 5'-nucleotidase: IAG44_25800.
  Deoxyadenosine <=> Deoxyinosine. Deoxyadenosine + H2O <=> Deoxyinosine + Ammonia (R02556, EC 3.5.4.4). Catalysed by adenosine deaminase: IAG44_02720, IAG44_14825, IAG44_16165.
  Deoxyadenosine <=> Adenine. Deoxyadenosine + Orthophosphate <=> Adenine + 2-Deoxy-D-ribose 1-phosphate (R02557, EC 2.4.2.1). Catalysed by purine-nucleoside phosphorylase: IAG44_14740.
  Methanesulfonic acid <=> Sulfite. Methanesulfonic acid + Reduced FMN + Oxygen <=> FMN + Sulfite + H2O + Formaldehyde (R10206, EC 1.14.14.34, 1.14.14.5). Catalysed by FMN reductase: IAG44_16880, ssuE (IAG44_40595); alkanesulfonate monooxygenase: IAG44_02765, IAG44_26200, IAG44_40590.
  Cob(I)yrinate a,c diamide <=> Adenosyl cobyrinate a,c diamide. Cob(I)yrinate a,c diamide + ATP <=> Adenosyl cobyrinate a,c diamide + Triphosphate (R05220, EC 2.5.1.17). Catalysed by cob(I)alamin adenosyltransferase: IAG44_12360; cob(I)alamin adenosyltransferase: cobO.
  5-Methoxy-6-methylbenzimidazole <=> Dimethylbenzimidazole (R12856). Catalysed by 5-methoxy-6-methylbenzimidazole methyltransferase: IAG44_01170.
  1-(5'-Phosphoribosyl)-5-amino-4-imidazolecarboxamide <=> 5-Amino-4-imidazolecarboxyamide. 1-(5'-Phosphoribosyl)-5-amino-4-imidazolecarboxamide + Diphosphate <=> 5-Amino-4-imidazolecarboxyamide + 5-Phospho-alpha-D-ribose 1-diphosphate (R04378, EC 2.4.2.7). Catalysed by adenine phosphoribosyltransferase: IAG44_33050.
  Hypoxanthine <=> Adenine. Adenine + H2O <=> Hypoxanthine + Ammonia (R01244, EC 3.5.4.2). Catalysed by adenine deaminase: IAG44_27435.
  Hypoxanthine <=> Deoxyinosine. Deoxyinosine + Orthophosphate <=> Hypoxanthine + 2-Deoxy-D-ribose 1-phosphate (R02748, EC 2.4.2.1). Catalysed by purine-nucleoside phosphorylase: IAG44_14740.
  IMP <=> Hypoxanthine. IMP + Diphosphate <=> Hypoxanthine + 5-Phospho-alpha-D-ribose 1-diphosphate (R01132, EC 2.4.2.8). Catalysed by hypoxanthine phosphoribosyltransferase: hpt.
  IMP <=> GMP. IMP + Ammonia + NADP+ <=> GMP + NADPH + H+ (R01134, EC 1.7.1.7). Catalysed by GMP reductase: IAG44_33280.
  Dimethylallyl diphosphate <=> tRNA containing 6-isopentenyladenosine. Dimethylallyl diphosphate + tRNA adenine <=> Diphosphate + tRNA containing 6-isopentenyladenosine (R01122, EC 2.5.1.75). Catalysed by tRNA dimethylallyltransferase: miaA (IAG44_10235).
  3-Methyl-2-oxobutanoic acid <=> L-Valine. L-Valine + Pyruvate <=> 3-Methyl-2-oxobutanoic acid + L-Alanine (R01215, EC 2.6.1.66). Catalysed by alanine-synthesizing transaminase: IAG44_08015, IAG44_14345.
  3-Methyl-2-oxobutanoic acid <=> L-Valine. L-Valine + H2O + NAD+ <=> 3-Methyl-2-oxobutanoic acid + Ammonia + NADH + H+ (R01434, EC 1.4.1.23, 1.4.1.9). Catalysed by leucine dehydrogenase: IAG44_00595; valine dehydrogenase (NAD+): IAG44_21765.
  3-Methyl-2-oxobutanoic acid <=> [Dihydrolipoyllysine-residue (2-methylpropanoyl)transferase] S-(2-methylpropanoyl)dihydrolipoyllysine. 3-Methyl-2-oxobutanoic acid + Enzyme N6-(lipoyl)lysine <=> [Dihydrolipoyllysine-residue (2-methylpropanoyl)transferase] S-(2-methylpropanoyl)dihydrolipoyllysine + CO2 (R01701, EC 1.2.4.4). Catalysed by 2-oxoisovalerate dehydrogenase E1 component subunit alpha: IAG44_03565, pdhA; 2-oxoisovalerate dehydrogenase E1 component subunit beta: IAG44_19725, IAG44_19795.
  2-Oxobutanoate <=> Propanoyl-CoA. 2 Oxidized ferredoxin + 2-Oxobutanoate + CoA <=> 2 Reduced ferredoxin + Propanoyl-CoA + CO2 + 2 H+ (R01199, EC 1.2.7.1). Catalysed by pyruvate ferredoxin oxidoreductase alpha subunit: porA; pyruvate ferredoxin oxidoreductase beta subunit: IAG44_01525; pyruvate ferredoxin oxidoreductase gamma subunit: IAG44_01515.
  2-Oxobutanoate <=> Propanoyl-CoA. 2-Oxobutanoate + CoA <=> Propanoyl-CoA + Formate (R06987, EC 2.3.1.54). Catalysed by formate C-acetyltransferase: pflB.
  2-Oxobutanoate <=> 2-(alpha-Hydroxypropyl)thiamine diphosphate. 2-Oxobutanoate + Thiamin diphosphate <=> 2-(alpha-Hydroxypropyl)thiamine diphosphate + CO2 (R10996, EC 1.2.4.4). Catalysed by 2-oxoisovalerate dehydrogenase E1 component subunit alpha: IAG44_03565, pdhA; 2-oxoisovalerate dehydrogenase E1 component subunit beta: IAG44_19725, IAG44_19795.
  2-(alpha-Hydroxypropyl)thiamine diphosphate <=> Enzyme N6-(S-propyldihydrolipoyl)lysine. 2-(alpha-Hydroxypropyl)thiamine diphosphate + Enzyme N6-(lipoyl)lysine <=> Enzyme N6-(S-propyldihydrolipoyl)lysine + Thiamin diphosphate (R10997, EC 1.2.4.4). Catalysed by 2-oxoisovalerate dehydrogenase E1 component subunit alpha: IAG44_03565, pdhA; 2-oxoisovalerate dehydrogenase E1 component subunit beta: IAG44_19725, IAG44_19795.
  (S)-3-Methyl-2-oxopentanoic acid <=> L-Isoleucine. L-Isoleucine + NAD+ + H2O <=> (S)-3-Methyl-2-oxopentanoic acid + Ammonia + NADH + H+ (R02196, EC 1.4.1.9). Catalysed by leucine dehydrogenase: IAG44_00595.
  (S)-3-Methyl-2-oxopentanoic acid <=> [Dihydrolipoyllysine-residue (2-methylpropanoyl)transferase] S-(2-methylbutanoyl)dihydrolipoyllysine. (S)-3-Methyl-2-oxopentanoic acid + Enzyme N6-(lipoyl)lysine <=> [Dihydrolipoyllysine-residue (2-methylpropanoyl)transferase] S-(2-methylbutanoyl)dihydrolipoyllysine + CO2 (R04225, EC 1.2.4.4). Catalysed by 2-oxoisovalerate dehydrogenase E1 component subunit alpha: IAG44_03565, pdhA; 2-oxoisovalerate dehydrogenase E1 component subunit beta: IAG44_19725, IAG44_19795.
  (S)-2-Methylbutanoyl-CoA <=> [Dihydrolipoyllysine-residue (2-methylpropanoyl)transferase] S-(2-methylbutanoyl)dihydrolipoyllysine. (S)-2-Methylbutanoyl-CoA + Enzyme N6-(dihydrolipoyl)lysine <=> CoA + [Dihydrolipoyllysine-residue (2-methylpropanoyl)transferase] S-(2-methylbutanoyl)dihydrolipoyllysine (R03174, EC 2.3.1.168). Catalysed by 2-oxoisovalerate dehydrogenase E2 component (dihydrolipoyl transacylase): IAG44_19720, IAG44_19790.
  alpha-D-Glucose <=> D-Fructose (R00878, EC 5.3.1.5). Catalysed by xylose isomerase: xylA (IAG44_34595).
  D-Fructose <=> D-Fructose 6-phosphate. ATP + D-Fructose <=> ADP + D-Fructose 6-phosphate (R00760, EC 2.7.1.4). Catalysed by fructokinase: IAG44_30530, IAG44_38525.
  D-Fructose 1-phosphate <=> Glycerone phosphate. D-Fructose 1-phosphate <=> Glycerone phosphate + D-Glyceraldehyde (R02568, EC 4.1.2.13). Catalysed by fructose-bisphosphate aldolase, class II: IAG44_05165, fbaA.
  D-Fructose 1-phosphate <=> D-Fructose 1,6-bisphosphate. ATP + D-Fructose 1-phosphate <=> ADP + D-Fructose 1,6-bisphosphate (R13203, EC 2.7.1.56). Catalysed by 1-phosphofructokinase: pfkB (IAG44_23790).
  D-Fructose <=> D-Fructose 1-phosphate. Protein N(pi)-phospho-L-histidine + D-Fructose <=> Protein histidine + D-Fructose 1-phosphate (R03232, EC 2.7.1.202). Catalysed by fructose PTS system EIIBC or EIIC component: IAG44_23795.
  alpha-D-Glucose <=> beta-D-Glucose (R01602, EC 5.1.3.3). Catalysed by aldose 1-epimerase: IAG44_18535, IAG44_28095, IAG44_28165.
  beta-D-Glucose <=> beta-D-Glucose 6-phosphate. ATP + beta-D-Glucose <=> ADP + beta-D-Glucose 6-phosphate (R01600, EC 2.7.1.2). Catalysed by glucokinase: IAG44_05245, IAG44_07890, IAG44_22695, IAG44_29555.
  beta-D-Glucose <=> beta-D-Glucose 6-phosphate. Polyphosphate + beta-D-Glucose <=> Polyphosphate + beta-D-Glucose 6-phosphate (R02187, EC 2.7.1.63). Catalysed by polyphosphate glucokinase: IAG44_14010.
  alpha-D-Glucose 6-phosphate <=> alpha-D-Glucose. Protein N(pi)-phospho-L-histidine + D-Glucose <=> Protein histidine + alpha-D-Glucose 6-phosphate (R02738, EC 2.7.1.199). Catalysed by sugar PTS system EIIA component: IAG44_33620.
  CTP <=> CMP. CTP + H2O <=> CMP + Diphosphate (R00515, EC 3.6.1.-). Catalysed by nucleoside triphosphate pyrophosphatase: maf (IAG44_14710).
  CMP <=> Cytidine. CMP + H2O <=> Cytidine + Orthophosphate (R00511, EC 3.1.3.5). Catalysed by 5'-nucleotidase: IAG44_22240; 5'-nucleotidase: IAG44_25800.
  Cytidine <=> Uridine. Cytidine + H2O <=> Uridine + Ammonia (R01878, EC 3.5.4.5). Catalysed by cytidine deaminase: IAG44_14880.
  Uracil <=> Cytosine. Cytosine + H2O <=> Uracil + Ammonia (R00974, EC 3.5.4.1). Catalysed by cytosine/creatinine deaminase: IAG44_16215.
  Uracil <=> Pseudouridine 5'-phosphate. Uracil + D-Ribose 5-phosphate <=> Pseudouridine 5'-phosphate + H2O (R01055, EC 4.2.1.70). Catalysed by pseudouridylate synthase: IAG44_11745, IAG44_30435.
  CMP <=> Cytidine. ATP + Cytidine <=> ADP + CMP (R00513, EC 2.7.1.48). Catalysed by uridine kinase: IAG44_14775.
  CMP <=> Cytidine. UTP + Cytidine <=> UDP + CMP (R00516). Catalysed by uridine kinase: IAG44_14775.
  CMP <=> Cytidine. GTP + Cytidine <=> GDP + CMP (R00517, EC 2.7.1.48). Catalysed by uridine kinase: IAG44_14775.
  CMP <=> Cytidine. dATP + Cytidine <=> dADP + CMP (R01548). Catalysed by uridine kinase: IAG44_14775.
  CMP <=> Cytidine. dGTP + Cytidine <=> dGDP + CMP (R02091). Catalysed by uridine kinase: IAG44_14775.
  CMP <=> Cytidine. dCTP + Cytidine <=> dCDP + CMP (R02371). Catalysed by uridine kinase: IAG44_14775.
  CMP <=> Cytidine. dUTP + Cytidine <=> dUDP + CMP (R02372). Catalysed by uridine kinase: IAG44_14775.
  CDP <=> CMP. ATP + CMP <=> ADP + CDP (R00512, EC 2.7.4.25). Catalysed by CMP/dCMP kinase: IAG44_31615.
  dCTP <=> dUTP. dCTP + H2O <=> dUTP + Ammonia (R02325, EC 3.5.4.13). Catalysed by dCTP deaminase: IAG44_18760.
  dUDP <=> dUMP. ATP + dUMP <=> ADP + dUDP (R02098, EC 2.7.4.9). Catalysed by dTMP kinase: tmk, IAG44_17980, IAG44_40240.
  D-Proline <=> 1-Pyrroline-2-carboxylate. D-Proline + Oxygen <=> 1-Pyrroline-2-carboxylate + Hydrogen peroxide (R02894, EC 1.4.3.3). Catalysed by D-amino-acid oxidase: IAG44_06290.
  L-Serine <=> D-Serine (R00589, EC 5.1.1.10). Catalysed by amino-acid racemase: IAG44_00640.
  L-Serine <=> Dehydroalanine. L-Serine <=> Dehydroalanine + H2O (R00590, EC 4.3.1.17). Catalysed by L-serine dehydratase: IAG44_02105, IAG44_11730.
  L-Serine <=> L-Cysteine. L-Serine + Hydrogen sulfide <=> L-Cysteine + H2O (R00891, EC 4.2.1.22). Catalysed by cystathionine beta-synthase: IAG44_24625.
  L-Serine <=> 5,10-Methylenetetrahydromethanopterin. L-Serine + 5,6,7,8-Tetrahydromethanopterin <=> 5,10-Methylenetetrahydromethanopterin + Glycine + H2O (R09099, EC 2.1.2.1). Catalysed by glycine hydroxymethyltransferase: IAG44_00505, IAG44_11725, IAG44_12460, IAG44_15210.
  Chitin <=> N-Acetyl-D-glucosamine. Chitin + H2O <=> N-Acetyl-D-glucosamine + Chitin (R01206, EC 3.2.1.14). Catalysed by chitinase: IAG44_12395.
  Chitin <=> Chitobiose. Chitin + H2O <=> Chitobiose + Chitin (R02334, EC 3.2.1.14). Catalysed by chitinase: IAG44_12395.
  Chitobiose <=> N-Acetyl-D-glucosamine. Chitobiose + H2O <=> 2 N-Acetyl-D-glucosamine (R00022, EC 3.2.1.52). Catalysed by beta-N-acetylhexosaminidase: IAG44_13155, nagZ (IAG44_37615); hexosaminidase: IAG44_15020.
  Uroporphyrinogen I <=> Coproporphyrinogen I. Uroporphyrinogen I <=> Coproporphyrinogen I + 4 CO2 (R04972, EC 4.1.1.37). Catalysed by uroporphyrinogen decarboxylase: hemE.
  Protoporphyrin <=> Magnesium protoporphyrin. ATP + Protoporphyrin + Magnesium cation + H2O <=> ADP + Orthophosphate + Magnesium protoporphyrin + 2 H+ (R03877, EC 6.6.1.1). Catalysed by magnesium chelatase subunit D: IAG44_31165.
  Heme <=> Heme O. Heme + H2O + trans,trans-Farnesyl diphosphate <=> Heme O + Diphosphate (R07411, EC 2.5.1.141). Catalysed by heme o synthase: IAG44_30620.
  Heme O <=> Heme A. Heme O + H2O + 2 Acceptor <=> Heme A + 2 Reduced acceptor (R07412, EC 1.17.99.9). Catalysed by heme a synthase: IAG44_30635.
  Heme <=> Biliverdin. Heme + 6 Reduced ferredoxin + 3 Oxygen + 6 H+ <=> Biliverdin + Fe2+ + CO + 6 Oxidized ferredoxin + 3 H2O (R11579, EC 1.14.15.20). Catalysed by heme oxygenase (biliverdin-producing, ferredoxin): IAG44_27705, IAG44_28835.
  Hydroxyproline <=> L-1-Pyrroline-3-hydroxy-5-carboxylate. Hydroxyproline + NAD+ <=> L-1-Pyrroline-3-hydroxy-5-carboxylate + NADH + H+ (R03291, EC 1.5.1.2). Catalysed by pyrroline-5-carboxylate reductase: proC.
  Hydroxyproline <=> L-1-Pyrroline-3-hydroxy-5-carboxylate. Hydroxyproline + NADP+ <=> L-1-Pyrroline-3-hydroxy-5-carboxylate + NADPH + H+ (R03293, EC 1.5.1.2). Catalysed by pyrroline-5-carboxylate reductase: proC.
  L-Proline <=> D-Proline (R01255, EC 5.1.1.4). Catalysed by proline racemase: IAG44_06940.
  alpha-D-Ribose 1-phosphate <=> D-Ribose 5-phosphate (R01057, EC 5.4.2.2). Catalysed by phosphoglucomutase: IAG44_02195.
  UMP <=> UTP. UTP + H2O <=> UMP + Diphosphate (R00662, EC 3.6.1.-). Catalysed by nucleoside triphosphate pyrophosphatase: maf.
  UMP <=> Uridine. UMP + H2O <=> Uridine + Orthophosphate (R00963, EC 3.1.3.5). Catalysed by 5'-nucleotidase: IAG44_22240; 5'-nucleotidase: IAG44_25800.
  UMP <=> Uracil. UMP + Diphosphate <=> Uracil + 5-Phospho-alpha-D-ribose 1-diphosphate (R00966, EC 2.4.2.9). Catalysed by uracil phosphoribosyltransferase: upp (IAG44_11735), upp (IAG44_21550); pyrimidine operon attenuation protein / uracil phosphoribosyltransferase: pyrR (IAG44_33170).
  UMP <=> Uridine. UTP + Uridine <=> UDP + UMP (R00967). Catalysed by uridine kinase: IAG44_14775.
  UMP <=> Uridine. GTP + Uridine <=> GDP + UMP (R00968, EC 2.7.1.48). Catalysed by uridine kinase: IAG44_14775.
  UMP <=> Uridine. ITP + Uridine <=> IDP + UMP (R00970). Catalysed by uridine kinase: IAG44_14775.
  UMP <=> Uridine. dGTP + Uridine <=> dGDP + UMP (R01880). Catalysed by uridine kinase: IAG44_14775.
  UMP <=> Uridine. dTTP + Uridine <=> dTDP + UMP (R02097). Catalysed by uridine kinase: IAG44_14775.
  UMP <=> Uridine. dCTP + Uridine <=> dCDP + UMP (R02327). Catalysed by uridine kinase: IAG44_14775.
  UMP <=> Uridine. dUTP + Uridine <=> dUDP + UMP (R02332). Catalysed by uridine kinase: IAG44_14775.
  Thiamin diphosphate <=> Thiamin monophosphate. Thiamin diphosphate + H2O <=> Thiamin monophosphate + Orthophosphate (R00615, EC 3.6.1.-). Catalysed by ribosome biogenesis GTPase / thiamine phosphate phosphatase: rsgA.
  Thiamin diphosphate <=> Thiamin triphosphate. Thiamin diphosphate + ADP <=> Thiamin triphosphate + AMP (R11319, EC 2.7.4.3). Catalysed by adenylate kinase: IAG44_15825.
  1-Phosphatidyl-D-myo-inositol <=> Inositol 1-phosphate. 1-Phosphatidyl-D-myo-inositol + H2O <=> Inositol 1-phosphate + 1,2-Diacyl-sn-glycerol (R03332, EC 3.1.4.3). Catalysed by phospholipase C: IAG44_04050, IAG44_06490, IAG44_37395.
  Inositol 1-phosphate <=> myo-Inositol. Inositol 1-phosphate + H2O <=> myo-Inositol + Orthophosphate (R01185, EC 3.1.3.25). Catalysed by myo-inositol-1(or 4)-monophosphatase: IAG44_09925, IAG44_18915.
  myo-Inositol <=> 2,4,6/3,5-Pentahydroxycyclohexanone. myo-Inositol + NAD+ <=> 2,4,6/3,5-Pentahydroxycyclohexanone + NADH + H+ (R01183, EC 1.1.1.18). Catalysed by myo-inositol 2-dehydrogenase / D-chiro-inositol 1-dehydrogenase: IAG44_02800, IAG44_05810, IAG44_07915, IAG44_35725.
  2,4,6/3,5-Pentahydroxycyclohexanone <=> 3D-3,5/4-Trihydroxycyclohexane-1,2-dione. 2,4,6/3,5-Pentahydroxycyclohexanone <=> 3D-3,5/4-Trihydroxycyclohexane-1,2-dione + H2O (R02782, EC 4.2.1.44). Catalysed by inosose dehydratase: IAG44_26410.
  3D-3,5/4-Trihydroxycyclohexane-1,2-dione <=> 5-Deoxy-D-glucuronate. 3D-3,5/4-Trihydroxycyclohexane-1,2-dione + H2O <=> 5-Deoxy-D-glucuronate (R08603, EC 3.7.1.22). Catalysed by 3D-(3,5/4)-trihydroxycyclohexane-1,2-dione acylhydrolase (decyclizing): iolD (IAG44_26430).
  5-Deoxy-D-glucuronate <=> 2-Deoxy-5-keto-D-gluconic acid (R08503, EC 5.3.1.30). Catalysed by 5-deoxy-glucuronate isomerase: iolB (IAG44_26425).
  1-Phosphatidyl-D-myo-inositol <=> Phosphatidyl-myo-inositol monomannoside. GDP-D-mannose + 1-Phosphatidyl-D-myo-inositol <=> GDP + Phosphatidyl-myo-inositol monomannoside (R12038, EC 2.4.1.345). Catalysed by phosphatidyl-myo-inositol alpha-mannosyltransferase: IAG44_32990.
  Triacylated phosphatidyl-myo-inositol monomannoside <=> Triacylated phosphatidyl-myo-inositol dimannoside. GDP-D-mannose + Triacylated phosphatidyl-myo-inositol monomannoside <=> GDP + Triacylated phosphatidyl-myo-inositol dimannoside (R12041, EC 2.4.1.346). Catalysed by phosphatidyl-myo-inositol dimannoside synthase: IAG44_29520.
  Phosphatidyl-myo-inositol monomannoside <=> Phosphatidyl-myo-inositol dimannoside. GDP-D-mannose + Phosphatidyl-myo-inositol monomannoside <=> GDP + Phosphatidyl-myo-inositol dimannoside (R12040, EC 2.4.1.346). Catalysed by phosphatidyl-myo-inositol dimannoside synthase: IAG44_29520.
  Menaquinone <=> Menaquinol. Menaquinone + H+ + NADH <=> Menaquinol + NAD+ (R02964, EC 1.6.5.2). Catalysed by NAD(P)H dehydrogenase (quinone): IAG44_00025; NAD(P)H dehydrogenase (quinone): IAG44_35470; NAD(P)H dehydrogenase (quinone): IAG44_16430.
  4-Hydroxybenzoate <=> 4-Hydroxybenzaldehyde. 4-Hydroxybenzaldehyde + NAD+ + H2O <=> 4-Hydroxybenzoate + NADH + H+ (R01293, EC 1.2.1.28). Catalysed by benzaldehyde dehydrogenase (NAD): IAG44_35985, IAG44_41030.
  4-Hydroxybenzoate <=> 3,4-Dihydroxybenzoate. 4-Hydroxybenzoate + Oxygen + NADPH + H+ <=> 3,4-Dihydroxybenzoate + NADP+ + H2O (R01298, EC 1.14.13.2). Catalysed by p-hydroxybenzoate 3-monooxygenase: IAG44_07525, IAG44_24585, IAG44_34060.
  2-Polyprenyl-6-methoxy-1,4-benzoquinone <=> 2-Polyprenyl-3-methyl-6-methoxy-1,4-benzoquinone. 2-Polyprenyl-6-methoxy-1,4-benzoquinone + S-Adenosyl-L-methionine <=> 2-Polyprenyl-3-methyl-6-methoxy-1,4-benzoquinone + S-Adenosyl-L-homocysteine (R08774). Catalysed by demethylmenaquinone methyltransferase / 2-methoxy-6-polyprenyl-1,4-benzoquinol methylase: IAG44_16645.
  Links Ubiquinol and Ubiquinone. 2 Ubiquinol + Oxygen + 4 H+ <=> 2 Ubiquinone + 2 H2O + 4 H+ (R11325, EC 7.1.1.7). Catalysed by cytochrome bd ubiquinol oxidase subunit I: IAG44_20975; cytochrome bd ubiquinol oxidase subunit II: cydB (IAG44_20980).
  L-Homocysteine <=> L-Methionine. S-Methyl-L-methionine + L-Homocysteine <=> 2 L-Methionine (R11063, EC 2.1.1.10). Catalysed by homocysteine S-methyltransferase: mmuM (IAG44_08400).
  meso-2,6-Diaminoheptanedioate <=> UDP-N-acetylmuramoyl-L-alanyl-gamma-D-glutamyl-meso-2,6-diaminopimelate. ATP + UDP-N-acetylmuramoyl-L-alanyl-D-glutamate + meso-2,6-Diaminoheptanedioate <=> ADP + Orthophosphate + UDP-N-acetylmuramoyl-L-alanyl-gamma-D-glutamyl-meso-2,6-diaminopimelate (R02788, EC 6.3.2.13). Catalysed by UDP-N-acetylmuramoyl-L-alanyl-D-glutamate--2,6-diaminopimelate ligase: IAG44_29755.
  UDP-N-acetylmuramoyl-L-alanyl-gamma-D-glutamyl-meso-2,6-diaminopimelate <=> UDP-N-acetylmuramoyl-L-alanyl-D-glutamyl-6-carboxy-L-lysyl-D-alanyl-D-alanine. ATP + UDP-N-acetylmuramoyl-L-alanyl-gamma-D-glutamyl-meso-2,6-diaminopimelate + D-Alanyl-D-alanine <=> ADP + Orthophosphate + UDP-N-acetylmuramoyl-L-alanyl-D-glutamyl-6-carboxy-L-lysyl-D-alanyl-D-alanine (R04617, EC 6.3.2.10). Catalysed by UDP-N-acetylmuramoyl-tripeptide--D-alanyl-D-alanine ligase: murF (IAG44_29760), IAG44_39595.
  UDP-N-acetylmuramoyl-L-alanyl-D-glutamyl-6-carboxy-L-lysyl-D-alanyl-D-alanine <=> Undecaprenyl-diphospho-N-acetylmuramoyl-L-alanyl-D-glutamyl-meso-2,6-diaminopimeloyl-D-alanyl-D-alanine. UDP-N-acetylmuramoyl-L-alanyl-D-glutamyl-6-carboxy-L-lysyl-D-alanyl-D-alanine + di-trans,poly-cis-Undecaprenyl phosphate <=> UMP + Undecaprenyl-diphospho-N-acetylmuramoyl-L-alanyl-D-glutamyl-meso-2,6-diaminopimeloyl-D-alanyl-D-alanine (R05630, EC 2.7.8.13). Catalysed by phospho-N-acetylmuramoyl-pentapeptide-transferase: IAG44_29765.
  Undecaprenyl-diphospho-N-acetylmuramoyl-L-alanyl-D-glutamyl-meso-2,6-diaminopimeloyl-D-alanyl-D-alanine <=> Undecaprenyl-diphospho-N-acetylmuramoyl-(N-acetylglucosamine)-L-alanyl-D-glutamyl-meso-2,6-diaminopimeloyl-D-alanyl-D-alanine. Undecaprenyl-diphospho-N-acetylmuramoyl-L-alanyl-D-glutamyl-meso-2,6-diaminopimeloyl-D-alanyl-D-alanine + UDP-N-acetyl-alpha-D-glucosamine <=> Undecaprenyl-diphospho-N-acetylmuramoyl-(N-acetylglucosamine)-L-alanyl-D-glutamyl-meso-2,6-diaminopimeloyl-D-alanyl-D-alanine + UDP (R05032, EC 2.4.1.227). Catalysed by UDP-N-acetylglucosamine--N-acetylmuramyl-(pentapeptide) pyrophosphoryl-undecaprenol N-acetylglucosamine transferase: murG (IAG44_29780).
  Sucrose <=> D-Glucose + D-Fructose. Sucrose + H2O <=> D-Fructose + D-Glucose (R00801, EC 3.2.1.20). Catalysed by alpha-glucosidase: IAG44_29005, IAG44_33590.
  D-Glucose <=> Sucrose. D-Glucose + Levan <=> Sucrose + Levan (R05140, EC 2.4.1.10). Catalysed by levansucrase: IAG44_00865.
  UDP-glucose <=> alpha,alpha'-Trehalose 6-phosphate. UDP-glucose + alpha-D-Glucose 6-phosphate <=> UDP + alpha,alpha'-Trehalose 6-phosphate (R02737, EC 2.4.1.15). Catalysed by trehalose 6-phosphate synthase: IAG44_22715.
  alpha,alpha'-Trehalose 6-phosphate <=> alpha,alpha-Trehalose. alpha,alpha'-Trehalose 6-phosphate + H2O <=> alpha,alpha-Trehalose + Orthophosphate (R02778, EC 3.1.3.12). Catalysed by trehalose 6-phosphate phosphatase: otsB (IAG44_22710).
  Cellulose <=> Cellobiose. Cellulose + H2O <=> Cellulose + Cellobiose (R02886, EC 3.2.1.91). Catalysed by cellulose 1,4-beta-cellobiosidase: IAG44_07170.
  Cellobiose <=> D-Glucose. Cellobiose + H2O <=> 2 D-Glucose (R00306, EC 3.2.1.21). Catalysed by beta-glucosidase: IAG44_03030, IAG44_10740, IAG44_15945, IAG44_19600, IAG44_34020, IAG44_37630; beta-glucosidase: IAG44_19570, IAG44_25940, IAG44_27545.
  Cellulose <=> Cellodextrin. Cellulose + H2O <=> Cellulose + Cellodextrin (R11307, EC 3.2.1.4). Catalysed by endoglucanase: IAG44_00700, IAG44_12095, IAG44_20055, IAG44_23080, IAG44_36885, IAG44_41830.
  Cellodextrin <=> Cellobiose. Cellodextrin + (n-2) H2O <=> (n-2) D-Glucose + Cellobiose (R02887, EC 3.2.1.21). Catalysed by beta-glucosidase: IAG44_03030, IAG44_10740, IAG44_15945, IAG44_19600, IAG44_34020, IAG44_37630; beta-glucosidase: IAG44_19570, IAG44_25940, IAG44_27545.
  Cellodextrin <=> Cellobiose (R11308, EC 3.2.1.4, 3.2.1.91). Catalysed by endoglucanase: IAG44_00700, IAG44_12095, IAG44_20055, IAG44_23080, IAG44_36885, IAG44_41830; cellulose 1,4-beta-cellobiosidase: IAG44_07170.
  beta-D-Glucoside <=> D-Glucose. beta-D-Glucoside + H2O <=> D-Glucose + ROH (R03527, EC 3.2.1.21). Catalysed by beta-glucosidase: IAG44_03030, IAG44_10740, IAG44_15945, IAG44_19600, IAG44_34020, IAG44_37630; beta-glucosidase: IAG44_19570, IAG44_25940, IAG44_27545.
  D-Glucuronolactone <=> D-Glucarate. D-Glucuronolactone + NAD+ + 2 H2O <=> D-Glucarate + NADH + H+ (R02957, EC 1.2.1.3). Catalysed by aldehyde dehydrogenase (NAD+): IAG44_02745, IAG44_14760, IAG44_17455, IAG44_28515, IAG44_36410.
  D-Glucarate <=> 5-Dehydro-4-deoxy-D-glucarate. D-Glucarate <=> 5-Dehydro-4-deoxy-D-glucarate + H2O (R02752, EC 4.2.1.40). Catalysed by glucarate dehydratase: gudD (IAG44_05875), IAG44_27465, IAG44_37150.
  5-Dehydro-4-deoxy-D-glucarate <=> 2,5-Dioxopentanoate. 5-Dehydro-4-deoxy-D-glucarate <=> 2,5-Dioxopentanoate + H2O + CO2 (R02279, EC 4.2.1.41). Catalysed by 5-dehydro-4-deoxyglucarate dehydratase: IAG44_30855, IAG44_37145.
  D-Glucarate <=> 2-Dehydro-3-deoxy-D-glucarate. D-Glucarate <=> 2-Dehydro-3-deoxy-D-glucarate + H2O (R08056, EC 4.2.1.40). Catalysed by glucarate dehydratase: gudD, IAG44_27465, IAG44_37150.
  L-Gulonate <=> D-Fructuronate. L-Gulonate + NAD+ <=> D-Fructuronate + NADH + H+ (R10848, EC 1.1.1.380). Catalysed by L-gulonate 5-dehydrogenase: IAG44_03100.
  L-Xylulose <=> L-Xylulose 1-phosphate. ATP + L-Xylulose <=> ADP + L-Xylulose 1-phosphate (R01902, EC 2.7.1.5). Catalysed by rhamnulokinase: IAG44_36565.
  O-Succinyl-L-homoserine <=> 2-Oxobutanoate. O-Succinyl-L-homoserine + H2O <=> 2-Oxobutanoate + Succinate + Ammonia (R00999, EC 2.5.1.48). Catalysed by cystathionine gamma-synthase: IAG44_14530.
  O-Succinyl-L-homoserine <=> L-Homocysteine. O-Succinyl-L-homoserine + Hydrogen sulfide <=> L-Homocysteine + Succinate (R01288, EC 2.5.1.48). Catalysed by cystathionine gamma-synthase: IAG44_14530.
  Indole-3-acetaldehyde <=> Indole-3-acetate. Indole-3-acetaldehyde + NAD+ + H2O <=> Indole-3-acetate + NADH + H+ (R02678, EC 1.2.1.3). Catalysed by aldehyde dehydrogenase (NAD+): IAG44_02745, IAG44_14760, IAG44_17455, IAG44_28515, IAG44_36410.
  (Indol-3-yl)acetamide <=> Indole-3-acetate. (Indol-3-yl)acetamide + H2O <=> Indole-3-acetate + Ammonia (R03096, EC 3.5.1.4). Catalysed by amidase: IAG44_35090, IAG44_41950, IAG44_42870.
  3-Oxoadipate <=> 2-Maleylacetate. 3-Oxoadipate + NAD+ <=> 2-Maleylacetate + NADH + H+ (R02988, EC 1.3.1.32). Catalysed by maleylacetate reductase: IAG44_37680.
  3-Oxoadipate <=> 2-Maleylacetate. 3-Oxoadipate + NADP+ <=> 2-Maleylacetate + NADPH + H+ (R02989, EC 1.3.1.32). Catalysed by maleylacetate reductase: IAG44_37680.
  L-Formylkynurenine <=> Formylanthranilate. L-Formylkynurenine + H2O <=> Formylanthranilate + L-Alanine (R03936, EC 3.7.1.3). Catalysed by kynureninase: IAG44_00565, kynU.
  Anthranilate <=> L-Kynurenine. L-Kynurenine + H2O <=> Anthranilate + L-Alanine (R00987, EC 3.7.1.3). Catalysed by kynureninase: IAG44_00565, kynU.
  2-Aminophenol <=> 2-Aminophenoxazin-3-one. 4 2-Aminophenol + 3 Oxygen <=> 2 2-Aminophenoxazin-3-one + 6 H2O (R00074, EC 1.10.3.4). Catalysed by o-aminophenol oxidase: IAG44_08720.
  3-Hydroxyanthranilate <=> Cinnavalininate. 2 3-Hydroxyanthranilate + 4 Oxygen <=> Cinnavalininate + 2 Superoxide + 2 Hydrogen peroxide + 2 H+ (R02670, EC 1.11.1.21, 1.11.1.6). Catalysed by catalase: IAG44_36395; catalase-peroxidase: katG.
  Nicotinate D-ribonucleotide <=> Nicotinate. Nicotinate D-ribonucleotide + Diphosphate + ADP + Orthophosphate <=> Nicotinate + 5-Phospho-alpha-D-ribose 1-diphosphate + ATP + H2O + H+ (R01724, EC 6.3.4.21). Catalysed by nicotinate phosphoribosyltransferase: IAG44_25520.
  Nicotinate <=> Nicotinamide. Nicotinamide + H2O <=> Nicotinate + Ammonia (R01268, EC 3.5.1.19). Catalysed by nicotinamidase/pyrazinamidase: IAG44_25515.
  Nicotinate D-ribonucleotide <=> Deamino-NAD+. Deamino-NAD+ + H2O <=> AMP + Nicotinate D-ribonucleotide (R03004, EC 3.6.1.22). Catalysed by NAD+ diphosphatase: nudC (IAG44_13395).
  Nicotinate D-ribonucleotide <=> Nicotinate D-ribonucleoside. Nicotinate D-ribonucleotide + H2O <=> Nicotinate D-ribonucleoside + Orthophosphate (R03346, EC 3.1.3.5). Catalysed by 5'-nucleotidase: IAG44_22240; 5'-nucleotidase: IAG44_25800.
  Nicotinate D-ribonucleoside <=> Nicotinate. Nicotinate D-ribonucleoside + Orthophosphate <=> Nicotinate + alpha-D-Ribose 1-phosphate + H+ (R02295, EC 2.4.2.1). Catalysed by purine-nucleoside phosphorylase: IAG44_14740.
  NAD+ <=> NADP+. ATP + NAD+ <=> ADP + NADP+ (R00104, EC 2.7.1.23). Catalysed by NAD+ kinase: IAG44_31525.
  NAD+ <=> NADP+. NADPH + NAD+ <=> NADP+ + NADH (R00112, EC 1.6.1.1). Catalysed by NAD(P) transhydrogenase: sthA (IAG44_37305).
  NAD+ <=> Nicotinamide. NAD+ + Histone N6-acetyl-L-lysine + H2O <=> Nicotinamide + Histone-L-lysine + O-Acetyl-ADP-ribose + H+ (R10633, EC 2.3.1.286). Catalysed by NAD-dependent protein deacetylase/lipoamidase: IAG44_07455.
  NAD+ <=> Nicotinamide. NAD+ + Protein N6-acetyl-L-lysine + H2O <=> Nicotinamide + Protein lysine + O-Acetyl-ADP-ribose + H+ (R10634, EC 2.3.1.286). Catalysed by NAD-dependent protein deacetylase/lipoamidase: IAG44_07455.
  NAD+ <=> NADP+. NADPH + NAD+ + H+ <=> NADP+ + NADH + H+ (R13176, EC 7.1.1.1). Catalysed by proton-translocating NAD(P)+ transhydrogenase subunit alpha: IAG44_01540, IAG44_01545; proton-translocating NAD(P)+ transhydrogenase subunit beta: IAG44_01535.
  dGDP <=> dGTP. dGTP + Pyruvate <=> dGDP + Phosphoenolpyruvate (R01858, EC 2.7.1.40). Catalysed by pyruvate kinase: pyk.
  dGDP <=> dGMP. ATP + dGMP <=> ADP + dGDP (R02090, EC 2.7.4.8). Catalysed by guanylate kinase: gmk.
  dCDP <=> dCMP. ATP + dCMP <=> ADP + dCDP (R01665, EC 2.7.4.25). Catalysed by CMP/dCMP kinase: IAG44_31615.
  4-Methyl-2-oxopentanoate <=> L-Leucine. L-Leucine + H2O + NAD+ <=> 4-Methyl-2-oxopentanoate + Ammonia + NADH + H+ (R01088, EC 1.4.1.9). Catalysed by leucine dehydrogenase: IAG44_00595.
  Links Enzyme N6-(lipoyl)lysine + 4-Methyl-2-oxopentanoate and [Dihydrolipoyllysine-residue (2-methylpropanoyl)transferase] S-(3-methylbutanoyl)dihydrolipoyllysine. 4-Methyl-2-oxopentanoate + Enzyme N6-(lipoyl)lysine <=> [Dihydrolipoyllysine-residue (2-methylpropanoyl)transferase] S-(3-methylbutanoyl)dihydrolipoyllysine + CO2 (R01702, EC 1.2.4.4). Catalysed by 2-oxoisovalerate dehydrogenase E1 component subunit alpha: IAG44_03565, pdhA; 2-oxoisovalerate dehydrogenase E1 component subunit beta: IAG44_19725, IAG44_19795.
  GDP-mannose <=> GDP-D-mannuronate. GDP-mannose + H2O + 2 NAD+ <=> GDP-D-mannuronate + 2 NADH + 2 H+ (R00880, EC 1.1.1.132). Catalysed by GDP-mannose 6-dehydrogenase: IAG44_00725.
  1,4-beta-D-Mannan <=> D-Mannose. 1,4-beta-D-Mannan + (n-1) H2O <=> n D-Mannose (R01332, EC 3.2.1.78). Catalysed by mannan endo-1,4-beta-mannosidase: IAG44_36480, IAG44_39250.
  L-Alanine <=> Pyruvate. L-Alanine + NAD+ + H2O <=> Pyruvate + Ammonia + NADH + H+ (R00396, EC 1.4.1.1). Catalysed by alanine dehydrogenase: ald (IAG44_31565).
  L-Alanine <=> D-Alanine (R00401, EC 5.1.1.1). Catalysed by alanine racemase: alr (IAG44_15685).
  Formate <=> CO2. Formate + NAD+ <=> H+ + CO2 + NADH (R00519, EC 1.17.1.9). Catalysed by formate dehydrogenase subunit gamma: IAG44_32000.

This pathway is Metabolic pathways - Streptomyces roseirectus.
KEGG pathway sroi01100
